A KEGG organism pathway
Organism: Erythranthe guttata (spotted monkey flower) (Eukaryotes > Plants > Eudicots > Lopseed family) (part 1 of 13)
Genes are placed on KEGG's reference pathway by orthology. The organism may not use every step.

Reaction sequence 1:
1. Acetyl-[acyl-carrier protein] + Malonyl-[acyl-carrier protein] <=> Acetoacetyl-[acp]. Acetyl-[acyl-carrier protein] + Malonyl-[acyl-carrier protein] <=> Acetoacetyl-[acp] + CO2 + Acyl-carrier protein (R04355, EC 2.3.1.179). Catalysed by 3-oxoacyl-[acyl-carrier-protein] synthase II: KASI (105951376), 105955397, 105968014, 105970259, 105970977, 105973614.
2. Acetoacetyl-[acp] <=> (3R)-3-Hydroxybutanoyl-[acyl-carrier protein]. (3R)-3-Hydroxybutanoyl-[acyl-carrier protein] + NADP+ <=> Acetoacetyl-[acp] + NADPH + H+ (R04533, EC 1.1.1.100). Catalysed by 3-oxoacyl-[acyl-carrier protein] reductase: 105970961, 105976605.
3. (3R)-3-Hydroxybutanoyl-[acyl-carrier protein] <=> But-2-enoyl-[acyl-carrier protein]. (3R)-3-Hydroxybutanoyl-[acyl-carrier protein] <=> But-2-enoyl-[acyl-carrier protein] + H2O (R04428, EC 4.2.1.59). Catalysed by 3-hydroxyacyl-[acyl-carrier-protein] dehydratase: 105949589.
4. But-2-enoyl-[acyl-carrier protein] <=> Butyryl-[acp]. Butyryl-[acp] + NAD+ <=> But-2-enoyl-[acyl-carrier protein] + NADH + H+ (R04429, EC 1.3.1.9). Catalysed by enoyl-[acyl-carrier protein] reductase I: MOD1 (105951211), 105976719. Alternatively: Butyryl-[acp] + NADP+ <=> But-2-enoyl-[acyl-carrier protein] + NADPH + H+ (R04430, EC 1.3.1.10, 1.3.1.-). Catalysed by enoyl-[acyl-carrier protein] reductase I: MOD1, 105976719; mitochondrial enoyl-[acyl-carrier protein] reductase / trans-2-enoyl-CoA reductase: 105949143.
5. Butyryl-[acp] + Malonyl-[acyl-carrier protein] <=> 3-Oxohexanoyl-[acp]. Butyryl-[acp] + Malonyl-[acyl-carrier protein] <=> 3-Oxohexanoyl-[acp] + CO2 + Acyl-carrier protein (R04952, EC 2.3.1.179). Catalysed by 3-oxoacyl-[acyl-carrier-protein] synthase II: KASI, 105955397, 105968014, 105970259, 105970977, 105973614.
6. 3-Oxohexanoyl-[acp] <=> (3R)-3-Hydroxyhexanoyl-[acyl-carrier protein]. (3R)-3-Hydroxyhexanoyl-[acyl-carrier protein] + NADP+ <=> 3-Oxohexanoyl-[acp] + NADPH + H+ (R04953, EC 1.1.1.100). Catalysed by 3-oxoacyl-[acyl-carrier protein] reductase: 105970961, 105976605.
7. (3R)-3-Hydroxyhexanoyl-[acyl-carrier protein] <=> trans-Hex-2-enoyl-[acp]. (3R)-3-Hydroxyhexanoyl-[acyl-carrier protein] <=> trans-Hex-2-enoyl-[acp] + H2O (R04954, EC 4.2.1.59). Catalysed by 3-hydroxyacyl-[acyl-carrier-protein] dehydratase: 105949589.
8. trans-Hex-2-enoyl-[acp] <=> Hexanoyl-[acp]. Hexanoyl-[acp] + NAD+ <=> trans-Hex-2-enoyl-[acp] + NADH + H+ (R04955, EC 1.3.1.9). Catalysed by enoyl-[acyl-carrier protein] reductase I: MOD1, 105976719. Alternatively: Hexanoyl-[acp] + NADP+ <=> trans-Hex-2-enoyl-[acp] + NADPH + H+ (R04956, EC 1.3.1.10, 1.3.1.-). Catalysed by enoyl-[acyl-carrier protein] reductase I: MOD1, 105976719; mitochondrial enoyl-[acyl-carrier protein] reductase / trans-2-enoyl-CoA reductase: 105949143.
9. Hexanoyl-[acp] + Malonyl-[acyl-carrier protein] <=> 3-Oxooctanoyl-[acp]. Hexanoyl-[acp] + Malonyl-[acyl-carrier protein] <=> 3-Oxooctanoyl-[acp] + CO2 + Acyl-carrier protein (R04957, EC 2.3.1.179). Catalysed by 3-oxoacyl-[acyl-carrier-protein] synthase II: KASI, 105955397, 105968014, 105970259, 105970977, 105973614.
10. 3-Oxooctanoyl-[acp] <=> (3R)-3-Hydroxyoctanoyl-[acyl-carrier protein]. (3R)-3-Hydroxyoctanoyl-[acyl-carrier protein] + NADP+ <=> 3-Oxooctanoyl-[acp] + NADPH + H+ (R04536, EC 1.1.1.100). Catalysed by 3-oxoacyl-[acyl-carrier protein] reductase: 105970961, 105976605.
11. (3R)-3-Hydroxyoctanoyl-[acyl-carrier protein] <=> trans-Oct-2-enoyl-[acp]. (3R)-3-Hydroxyoctanoyl-[acyl-carrier protein] <=> trans-Oct-2-enoyl-[acp] + H2O (R04537, EC 4.2.1.59). Catalysed by 3-hydroxyacyl-[acyl-carrier-protein] dehydratase: 105949589.
12. trans-Oct-2-enoyl-[acp] <=> Octanoyl-[acp]. Octanoyl-[acp] + NAD+ <=> trans-Oct-2-enoyl-[acp] + NADH + H+ (R04958, EC 1.3.1.9). Catalysed by enoyl-[acyl-carrier protein] reductase I: MOD1, 105976719. Alternatively: Octanoyl-[acp] + NADP+ <=> trans-Oct-2-enoyl-[acp] + NADPH + H+ (R04959, EC 1.3.1.10, 1.3.1.-). Catalysed by enoyl-[acyl-carrier protein] reductase I: MOD1, 105976719; mitochondrial enoyl-[acyl-carrier protein] reductase / trans-2-enoyl-CoA reductase: 105949143.
13. Octanoyl-[acp] + Malonyl-[acyl-carrier protein] <=> 3-Oxodecanoyl-[acp]. Octanoyl-[acp] + Malonyl-[acyl-carrier protein] <=> 3-Oxodecanoyl-[acp] + CO2 + Acyl-carrier protein (R04960, EC 2.3.1.179). Catalysed by 3-oxoacyl-[acyl-carrier-protein] synthase II: KASI, 105955397, 105968014, 105970259, 105970977, 105973614.
14. 3-Oxodecanoyl-[acp] <=> (3R)-3-Hydroxydecanoyl-[acyl-carrier protein]. (3R)-3-Hydroxydecanoyl-[acyl-carrier protein] + NADP+ <=> 3-Oxodecanoyl-[acp] + NADPH (R04534, EC 1.1.1.100). Catalysed by 3-oxoacyl-[acyl-carrier protein] reductase: 105970961, 105976605.
15. (3R)-3-Hydroxydecanoyl-[acyl-carrier protein] <=> trans-Dec-2-enoyl-[acp]. (3R)-3-Hydroxydecanoyl-[acyl-carrier protein] <=> trans-Dec-2-enoyl-[acp] + H2O (R04535, EC 4.2.1.59). Catalysed by 3-hydroxyacyl-[acyl-carrier-protein] dehydratase: 105949589.
16. trans-Dec-2-enoyl-[acp] <=> Decanoyl-[acp]. Decanoyl-[acp] + NAD+ <=> trans-Dec-2-enoyl-[acp] + NADH + H+ (R04961, EC 1.3.1.9). Catalysed by enoyl-[acyl-carrier protein] reductase I: MOD1, 105976719. Alternatively: Decanoyl-[acp] + NADP+ <=> trans-Dec-2-enoyl-[acp] + NADPH + H+ (R04962, EC 1.3.1.10, 1.3.1.-). Catalysed by enoyl-[acyl-carrier protein] reductase I: MOD1, 105976719; mitochondrial enoyl-[acyl-carrier protein] reductase / trans-2-enoyl-CoA reductase: 105949143.
17. Decanoyl-[acp] + Malonyl-[acyl-carrier protein] <=> 3-Oxododecanoyl-[acp]. Decanoyl-[acp] + Malonyl-[acyl-carrier protein] <=> 3-Oxododecanoyl-[acp] + CO2 + Acyl-carrier protein (R04963, EC 2.3.1.179). Catalysed by 3-oxoacyl-[acyl-carrier-protein] synthase II: KASI, 105955397, 105968014, 105970259, 105970977, 105973614.
18. 3-Oxododecanoyl-[acp] <=> (3R)-3-Hydroxydodecanoyl-[acyl-carrier protein]. (3R)-3-Hydroxydodecanoyl-[acyl-carrier protein] + NADP+ <=> 3-Oxododecanoyl-[acp] + NADPH + H+ (R04964, EC 1.1.1.100). Catalysed by 3-oxoacyl-[acyl-carrier protein] reductase: 105970961, 105976605.
19. (3R)-3-Hydroxydodecanoyl-[acyl-carrier protein] <=> trans-Dodec-2-enoyl-[acp]. (3R)-3-Hydroxydodecanoyl-[acyl-carrier protein] <=> trans-Dodec-2-enoyl-[acp] + H2O (R04965, EC 4.2.1.59). Catalysed by 3-hydroxyacyl-[acyl-carrier-protein] dehydratase: 105949589.
20. trans-Dodec-2-enoyl-[acp] <=> Dodecanoyl-[acyl-carrier protein]. Dodecanoyl-[acyl-carrier protein] + NAD+ <=> trans-Dodec-2-enoyl-[acp] + NADH + H+ (R04724, EC 1.3.1.9). Catalysed by enoyl-[acyl-carrier protein] reductase I: MOD1, 105976719. Alternatively: Dodecanoyl-[acyl-carrier protein] + NADP+ <=> trans-Dodec-2-enoyl-[acp] + NADPH + H+ (R04725, EC 1.3.1.10, 1.3.1.-). Catalysed by enoyl-[acyl-carrier protein] reductase I: MOD1, 105976719; mitochondrial enoyl-[acyl-carrier protein] reductase / trans-2-enoyl-CoA reductase: 105949143.
21. Dodecanoyl-[acyl-carrier protein] + Malonyl-[acyl-carrier protein] <=> 3-Oxotetradecanoyl-[acp]. Dodecanoyl-[acyl-carrier protein] + Malonyl-[acyl-carrier protein] <=> 3-Oxotetradecanoyl-[acp] + CO2 + Acyl-carrier protein (R04726, EC 2.3.1.179). Catalysed by 3-oxoacyl-[acyl-carrier-protein] synthase II: KASI, 105955397, 105968014, 105970259, 105970977, 105973614.
22. 3-Oxotetradecanoyl-[acp] <=> (3R)-3-Hydroxytetradecanoyl-[acyl-carrier protein]. (3R)-3-Hydroxytetradecanoyl-[acyl-carrier protein] + NADP+ <=> 3-Oxotetradecanoyl-[acp] + NADPH + H+ (R04566, EC 1.1.1.100). Catalysed by 3-oxoacyl-[acyl-carrier protein] reductase: 105970961, 105976605.
23. (3R)-3-Hydroxytetradecanoyl-[acyl-carrier protein] <=> trans-Tetradec-2-enoyl-[acp]. (3R)-3-Hydroxytetradecanoyl-[acyl-carrier protein] <=> trans-Tetradec-2-enoyl-[acp] + H2O (R04568, EC 4.2.1.59). Catalysed by 3-hydroxyacyl-[acyl-carrier-protein] dehydratase: 105949589.
24. trans-Tetradec-2-enoyl-[acp] <=> Tetradecanoyl-[acp]. Tetradecanoyl-[acp] + NAD+ <=> trans-Tetradec-2-enoyl-[acp] + NADH + H+ (R04966, EC 1.3.1.9). Catalysed by enoyl-[acyl-carrier protein] reductase I: MOD1, 105976719. Alternatively: Tetradecanoyl-[acp] + NADP+ <=> trans-Tetradec-2-enoyl-[acp] + NADPH + H+ (R04967, EC 1.3.1.10, 1.3.1.-). Catalysed by enoyl-[acyl-carrier protein] reductase I: MOD1, 105976719; mitochondrial enoyl-[acyl-carrier protein] reductase / trans-2-enoyl-CoA reductase: 105949143.
25. Tetradecanoyl-[acp] + Malonyl-[acyl-carrier protein] <=> 3-Oxohexadecanoyl-[acp]. Tetradecanoyl-[acp] + Malonyl-[acyl-carrier protein] <=> 3-Oxohexadecanoyl-[acp] + CO2 + Acyl-carrier protein (R04968, EC 2.3.1.179). Catalysed by 3-oxoacyl-[acyl-carrier-protein] synthase II: KASI, 105955397, 105968014, 105970259, 105970977, 105973614.
26. 3-Oxohexadecanoyl-[acp] <=> (3R)-3-Hydroxypalmitoyl-[acyl-carrier protein]. (3R)-3-Hydroxypalmitoyl-[acyl-carrier protein] + NADP+ <=> 3-Oxohexadecanoyl-[acp] + NADPH + H+ (R04543, EC 1.1.1.100). Catalysed by 3-oxoacyl-[acyl-carrier protein] reductase: 105970961, 105976605.
27. (3R)-3-Hydroxypalmitoyl-[acyl-carrier protein] <=> trans-Hexadec-2-enoyl-[acp]. (3R)-3-Hydroxypalmitoyl-[acyl-carrier protein] <=> trans-Hexadec-2-enoyl-[acp] + H2O (R04544, EC 4.2.1.59). Catalysed by 3-hydroxyacyl-[acyl-carrier-protein] dehydratase: 105949589.
28. trans-Hexadec-2-enoyl-[acp] <=> Hexadecanoyl-[acp]. Hexadecanoyl-[acp] + NAD+ <=> trans-Hexadec-2-enoyl-[acp] + NADH + H+ (R04969, EC 1.3.1.9). Catalysed by enoyl-[acyl-carrier protein] reductase I: MOD1, 105976719. Alternatively: Hexadecanoyl-[acp] + NADP+ <=> trans-Hexadec-2-enoyl-[acp] + NADPH + H+ (R04970, EC 1.3.1.10, 1.3.1.-). Catalysed by enoyl-[acyl-carrier protein] reductase I: MOD1, 105976719; mitochondrial enoyl-[acyl-carrier protein] reductase / trans-2-enoyl-CoA reductase: 105949143.

Reaction sequence 2:
1. Palmitoyl-CoA <=> trans-Hexadec-2-enoyl-CoA. Palmitoyl-CoA + FAD <=> trans-Hexadec-2-enoyl-CoA + FADH2 (R01279, EC 1.3.3.6, 1.3.8.7). Catalysed by acyl-CoA oxidase: 105948652, ACX4 (105953104), 105966392, ACX2 (105972947); acyl-CoA dehydrogenase: IBR3 (105960982).
2. trans-Hexadec-2-enoyl-CoA <=> (S)-3-Hydroxyhexadecanoyl-CoA. (S)-3-Hydroxyhexadecanoyl-CoA <=> trans-Hexadec-2-enoyl-CoA + H2O (R04738, EC 4.2.1.17). Catalysed by enoyl-CoA hydratase: ECHIA (105966608); enoyl-CoA hydratase/3-hydroxyacyl-CoA dehydrogenase: 105952502, MFP2 (105961081), AIM1 (105962940), 105966448.
3. (S)-3-Hydroxyhexadecanoyl-CoA <=> 3-Oxopalmitoyl-CoA. (S)-3-Hydroxyhexadecanoyl-CoA + NAD+ <=> 3-Oxopalmitoyl-CoA + NADH + H+ (R04737, EC 1.1.1.211, 1.1.1.35). Catalysed by enoyl-CoA hydratase/3-hydroxyacyl-CoA dehydrogenase: 105952502, MFP2, AIM1, 105966448.
4. 3-Oxopalmitoyl-CoA <=> Tetradecanoyl-CoA + Acetyl-CoA. Tetradecanoyl-CoA + Acetyl-CoA <=> CoA + 3-Oxopalmitoyl-CoA (R03991, EC 2.3.1.16). Catalysed by acetyl-CoA acyltransferase 1: 105950175, PKT4 (105963094).
5. Tetradecanoyl-CoA <=> trans-Tetradec-2-enoyl-CoA. Tetradecanoyl-CoA + FAD <=> trans-Tetradec-2-enoyl-CoA + FADH2 (R03990, EC 1.3.3.6, 1.3.8.7). Catalysed by acyl-CoA oxidase: 105948652, ACX4, 105966392, ACX2; acyl-CoA dehydrogenase: IBR3.
6. trans-Tetradec-2-enoyl-CoA <=> (S)-3-Hydroxytetradecanoyl-CoA. (S)-3-Hydroxytetradecanoyl-CoA <=> trans-Tetradec-2-enoyl-CoA + H2O (R04740, EC 4.2.1.17). Catalysed by enoyl-CoA hydratase: ECHIA; enoyl-CoA hydratase/3-hydroxyacyl-CoA dehydrogenase: 105952502, MFP2, AIM1, 105966448.
7. (S)-3-Hydroxytetradecanoyl-CoA <=> 3-Oxotetradecanoyl-CoA. (S)-3-Hydroxytetradecanoyl-CoA + NAD+ <=> 3-Oxotetradecanoyl-CoA + NADH (R04739, EC 1.1.1.211, 1.1.1.35). Catalysed by enoyl-CoA hydratase/3-hydroxyacyl-CoA dehydrogenase: 105952502, MFP2, AIM1, 105966448.
8. 3-Oxotetradecanoyl-CoA <=> Lauroyl-CoA + Acetyl-CoA. Lauroyl-CoA + Acetyl-CoA <=> CoA + 3-Oxotetradecanoyl-CoA (R03858, EC 2.3.1.16). Catalysed by acetyl-CoA acyltransferase 1: 105950175, PKT4.
9. Lauroyl-CoA <=> 2-trans-Dodecenoyl-CoA. Lauroyl-CoA + FAD <=> 2-trans-Dodecenoyl-CoA + FADH2 (R03857, EC 1.3.3.6, 1.3.8.7). Catalysed by acyl-CoA oxidase: 105948652, ACX4, 105966392, ACX2; acyl-CoA dehydrogenase: IBR3.
10. 2-trans-Dodecenoyl-CoA <=> (S)-3-Hydroxydodecanoyl-CoA. (S)-3-Hydroxydodecanoyl-CoA <=> 2-trans-Dodecenoyl-CoA + H2O (R04170, EC 4.2.1.17). Catalysed by enoyl-CoA hydratase: ECHIA; enoyl-CoA hydratase/3-hydroxyacyl-CoA dehydrogenase: 105952502, MFP2, AIM1, 105966448.
11. (S)-3-Hydroxydodecanoyl-CoA <=> 3-Oxododecanoyl-CoA. (S)-3-Hydroxydodecanoyl-CoA + NAD+ <=> 3-Oxododecanoyl-CoA + NADH + H+ (R04741, EC 1.1.1.211, 1.1.1.35). Catalysed by enoyl-CoA hydratase/3-hydroxyacyl-CoA dehydrogenase: 105952502, MFP2, AIM1, 105966448.
12. 3-Oxododecanoyl-CoA <=> Decanoyl-CoA + Acetyl-CoA. Decanoyl-CoA + Acetyl-CoA <=> CoA + 3-Oxododecanoyl-CoA (R04742, EC 2.3.1.16). Catalysed by acetyl-CoA acyltransferase 1: 105950175, PKT4.
13. Decanoyl-CoA <=> trans-Dec-2-enoyl-CoA. Decanoyl-CoA + FAD <=> trans-Dec-2-enoyl-CoA + FADH2 (R04754, EC 1.3.3.6, 1.3.8.7). Catalysed by acyl-CoA oxidase: 105948652, ACX4, 105966392, ACX2; acyl-CoA dehydrogenase: IBR3.
14. trans-Dec-2-enoyl-CoA <=> (S)-Hydroxydecanoyl-CoA. (S)-Hydroxydecanoyl-CoA <=> trans-Dec-2-enoyl-CoA + H2O (R04744, EC 4.2.1.17). Catalysed by enoyl-CoA hydratase: ECHIA; enoyl-CoA hydratase/3-hydroxyacyl-CoA dehydrogenase: 105952502, MFP2, AIM1, 105966448.
15. (S)-Hydroxydecanoyl-CoA <=> 3-Oxodecanoyl-CoA. (S)-Hydroxydecanoyl-CoA + NAD+ <=> 3-Oxodecanoyl-CoA + NADH + H+ (R04743, EC 1.1.1.211, 1.1.1.35). Catalysed by enoyl-CoA hydratase/3-hydroxyacyl-CoA dehydrogenase: 105952502, MFP2, AIM1, 105966448.
16. 3-Oxodecanoyl-CoA <=> Octanoyl-CoA + Acetyl-CoA. Octanoyl-CoA + Acetyl-CoA <=> CoA + 3-Oxodecanoyl-CoA (R03778, EC 2.3.1.16). Catalysed by acetyl-CoA acyltransferase 1: 105950175, PKT4.
17. Octanoyl-CoA <=> trans-Oct-2-enoyl-CoA. Octanoyl-CoA + FAD <=> trans-Oct-2-enoyl-CoA + FADH2 (R03777, EC 1.3.3.6, 1.3.8.7). Catalysed by acyl-CoA oxidase: 105948652, ACX4, 105966392, ACX2; acyl-CoA dehydrogenase: IBR3.
18. trans-Oct-2-enoyl-CoA <=> (S)-3-Hydroxyoctanoyl-CoA. (S)-3-Hydroxyoctanoyl-CoA <=> trans-Oct-2-enoyl-CoA + H2O (R04746, EC 4.2.1.17). Catalysed by enoyl-CoA hydratase: ECHIA; enoyl-CoA hydratase/3-hydroxyacyl-CoA dehydrogenase: 105952502, MFP2, AIM1, 105966448.
19. (S)-3-Hydroxyoctanoyl-CoA <=> 3-Oxooctanoyl-CoA. (S)-3-Hydroxyoctanoyl-CoA + NAD+ <=> 3-Oxooctanoyl-CoA + NADH + H+ (R04745, EC 1.1.1.211, 1.1.1.35). Catalysed by enoyl-CoA hydratase/3-hydroxyacyl-CoA dehydrogenase: 105952502, MFP2, AIM1, 105966448.
20. 3-Oxooctanoyl-CoA <=> Hexanoyl-CoA + Acetyl-CoA. Hexanoyl-CoA + Acetyl-CoA <=> CoA + 3-Oxooctanoyl-CoA (R04747, EC 2.3.1.16). Catalysed by acetyl-CoA acyltransferase 1: 105950175, PKT4.
21. Hexanoyl-CoA <=> trans-Hex-2-enoyl-CoA. Hexanoyl-CoA + FAD <=> trans-Hex-2-enoyl-CoA + FADH2 (R04751, EC 1.3.3.6, 1.3.8.7). Catalysed by acyl-CoA oxidase: 105948652, ACX4, 105966392, ACX2; acyl-CoA dehydrogenase: IBR3.
22. trans-Hex-2-enoyl-CoA <=> (S)-Hydroxyhexanoyl-CoA. (S)-Hydroxyhexanoyl-CoA <=> trans-Hex-2-enoyl-CoA + H2O (R04749, EC 4.2.1.17). Catalysed by enoyl-CoA hydratase: ECHIA; enoyl-CoA hydratase/3-hydroxyacyl-CoA dehydrogenase: 105952502, MFP2, AIM1, 105966448.
23. (S)-Hydroxyhexanoyl-CoA <=> 3-Oxohexanoyl-CoA. (S)-Hydroxyhexanoyl-CoA + NAD+ <=> 3-Oxohexanoyl-CoA + NADH + H+ (R04748, EC 1.1.1.211, 1.1.1.35). Catalysed by enoyl-CoA hydratase/3-hydroxyacyl-CoA dehydrogenase: 105952502, MFP2, AIM1, 105966448.
24. 3-Oxohexanoyl-CoA <=> Butanoyl-CoA + Acetyl-CoA. Acetyl-CoA + Butanoyl-CoA <=> CoA + 3-Oxohexanoyl-CoA (R01177, EC 2.3.1.16, 2.3.1.9). Catalysed by acetyl-CoA C-acetyltransferase: ACAT2 (105951914), AACT1 (105969066); acetyl-CoA acyltransferase 1: 105950175, PKT4.
25. Butanoyl-CoA <=> Crotonoyl-CoA. Butanoyl-CoA + FAD <=> FADH2 + Crotonoyl-CoA (R01175, EC 1.3.3.6, 1.3.8.7). Catalysed by acyl-CoA oxidase: 105948652, ACX4, 105966392, ACX2; acyl-CoA dehydrogenase: IBR3.
26. Crotonoyl-CoA <=> (S)-3-Hydroxybutanoyl-CoA. (S)-3-Hydroxybutanoyl-CoA <=> Crotonoyl-CoA + H2O (R03026, EC 4.2.1.17). Catalysed by enoyl-CoA hydratase: ECHIA; enoyl-CoA hydratase/3-hydroxyacyl-CoA dehydrogenase: 105952502, MFP2, AIM1, 105966448.
27. (S)-3-Hydroxybutanoyl-CoA <=> Acetoacetyl-CoA. (S)-3-Hydroxybutanoyl-CoA + NAD+ <=> Acetoacetyl-CoA + NADH + H+ (R01975, EC 1.1.1.35). Catalysed by enoyl-CoA hydratase/3-hydroxyacyl-CoA dehydrogenase: 105952502, MFP2, AIM1, 105966448.
28. Acetoacetyl-CoA <=> Acetyl-CoA. 2 Acetyl-CoA <=> CoA + Acetoacetyl-CoA (R00238, EC 2.3.1.16, 2.3.1.9). Catalysed by acetyl-CoA C-acetyltransferase: ACAT2, AACT1; acetyl-CoA acyltransferase 1: 105950175, PKT4.

Reaction sequence 3 (genes listed for only part of it):
1. (S)-2,3-Epoxysqualene <=> Cycloartenol (R03200, EC 5.4.99.8). Catalysed by cycloartenol synthase: 105969968, 105969969, 105970930, 105973538.
2. Cycloartenol <=> 24-Methylidenecycloartanol. Cycloartenol + S-Adenosyl-L-methionine <=> 24-Methylidenecycloartanol + S-Adenosyl-L-homocysteine (R07481, EC 2.1.1.41). Catalysed by sterol 24-C-methyltransferase: SMT1 (105969542).
3. 24-Methylidenecycloartanol <=> 3beta-Hydroxy-4beta,14alpha-dimethyl-9beta,19-cyclo-5alpha-ergost-24(24(1))-en-4alpha-carboxylate. 24-Methylidenecycloartanol + 6 Ferrocytochrome b5 + 3 Oxygen + 6 H+ <=> 3beta-Hydroxy-4beta,14alpha-dimethyl-9beta,19-cyclo-5alpha-ergost-24(24(1))-en-4alpha-carboxylate + 6 Ferricytochrome b5 + 4 H2O (R12377, EC 1.14.18.10). Catalysed by plant 4,4-dimethylsterol C-4alpha-methyl-monooxygenase: 105965684.
4. 3beta-Hydroxy-4beta,14alpha-dimethyl-9beta,19-cyclo-5alpha-ergost-24(24(1))-en-4alpha-carboxylate <=> Cycloeucalenone. 3beta-Hydroxy-4beta,14alpha-dimethyl-9beta,19-cyclo-5alpha-ergost-24(24(1))-en-4alpha-carboxylate + NAD+ <=> Cycloeucalenone + NADH + CO2 + H+ (R12371, EC 1.1.1.418). Catalysed by plant 3beta-hydroxysteroid-4alpha-carboxylate 3-dehydrogenase: 105953922, 105967180, 105975202.
5. Cycloeucalenone <=> Cycloeucalenol. Reaction R12399. No gene is listed for this step.
6. Cycloeucalenol <=> Obtusifoliol (R03775, EC 5.5.1.9). Catalysed by cycloeucalenol cycloisomerase: CPI1 (105970513).
7. Obtusifoliol <=> 4alpha-Methyl-5alpha-ergosta-8,14,24(28)-trien-3beta-ol. Obtusifoliol + 3 [Reduced NADPH---hemoprotein reductase] + 3 Oxygen <=> 4alpha-Methyl-5alpha-ergosta-8,14,24(28)-trien-3beta-ol + Formate + 3 [Oxidized NADPH---hemoprotein reductase] + 4 H2O (R05731, EC 1.14.14.154). Catalysed by sterol 14alpha-demethylase: 105957739, 105968057.
8. 4alpha-Methyl-5alpha-ergosta-8,14,24(28)-trien-3beta-ol <=> 4alpha-Methylfecosterol. 4alpha-Methyl-5alpha-ergosta-8,14,24(28)-trien-3beta-ol + NADPH + H+ <=> 4alpha-Methylfecosterol + NADP+ (R07483, EC 1.3.1.70). Catalysed by Delta14-sterol reductase: FK (105960475).
9. 4alpha-Methylfecosterol <=> 24-Methylenelophenol (R07484, EC 5.3.3.5). Catalysed by cholestenol Delta-isomerase: HYD1 (105954459).
10. 24-Methylenelophenol <=> 24-Ethylidenelophenol. S-Adenosyl-L-methionine + 24-Methylenelophenol <=> S-Adenosyl-L-homocysteine + 24-Ethylidenelophenol (R05776, EC 2.1.1.143). Catalysed by 24-methylenesterol C-methyltransferase: 105954649, 105957794.
11. 24-Ethylidenelophenol <=> 4alpha-Carboxy-stigmasta-7,24(24(1))-dien-3beta-ol. 24-Ethylidenelophenol + 6 Ferrocytochrome b5 + 3 Oxygen + 6 H+ <=> 4alpha-Carboxy-stigmasta-7,24(24(1))-dien-3beta-ol + 6 Ferricytochrome b5 + 4 H2O (R12379, EC 1.14.18.11). Catalysed by plant 4alpha-monomethylsterol monooxygenase: SMO2-1 (105957176).
12. 4alpha-Carboxy-stigmasta-7,24(24(1))-dien-3beta-ol <=> Avenastenone. 4alpha-Carboxy-stigmasta-7,24(24(1))-dien-3beta-ol + NAD+ <=> Avenastenone + NADH + CO2 + H+ (R12376, EC 1.1.1.418). Catalysed by plant 3beta-hydroxysteroid-4alpha-carboxylate 3-dehydrogenase: 105953922, 105967180, 105975202.
13. Avenastenone <=> Delta7-Avenasterol. Reaction R12401. No gene is listed for this step.
14. Delta7-Avenasterol <=> 5-Dehydroavenasterol. Delta7-Avenasterol + 2 Ferrocytochrome b5 + Oxygen + 2 H+ <=> 5-Dehydroavenasterol + 2 Ferricytochrome b5 + 2 H2O (R07486, EC 1.14.19.20). Catalysed by Delta7-sterol 5-desaturase: 105974146, 105976020.
15. 5-Dehydroavenasterol <=> Isofucosterol (R07487, EC 1.3.1.21). Catalysed by 7-dehydrocholesterol reductase: DWF5 (105975633).
16. Isofucosterol <=> beta-Sitosterol. Isofucosterol + NADPH + H+ <=> beta-Sitosterol + NADP+ (R07488, EC 1.3.1.-). Catalysed by Delta24-sterol reductase: DWF1 (105948810).
17. From the product of step 9: 24-Methylenelophenol <=> 3beta-Hydroxyergosta-7,24(24(1))-dien-4alpha-carboxylate. 24-Methylenelophenol + 6 Ferrocytochrome b5 + 3 Oxygen + 6 H+ <=> 3beta-Hydroxyergosta-7,24(24(1))-dien-4alpha-carboxylate + 6 Ferricytochrome b5 + 4 H2O (R12378, EC 1.14.18.11). Catalysed by plant 4alpha-monomethylsterol monooxygenase: SMO2-1.
18. 3beta-Hydroxyergosta-7,24(24(1))-dien-4alpha-carboxylate <=> Episterone. 3beta-Hydroxyergosta-7,24(24(1))-dien-4alpha-carboxylate + NAD+ <=> Episterone + NADH + CO2 + H+ (R12375, EC 1.1.1.418). Catalysed by plant 3beta-hydroxysteroid-4alpha-carboxylate 3-dehydrogenase: 105953922, 105967180, 105975202.
19. Episterone <=> Episterol. Reaction R12400. No gene is listed for this step.
20. Episterol <=> 5-Dehydroepisterol. Episterol + 2 Ferrocytochrome b5 + Oxygen + 2 H+ <=> 5-Dehydroepisterol + 2 Ferricytochrome b5 + 2 H2O (R07491, EC 1.14.19.20). Catalysed by Delta7-sterol 5-desaturase: 105974146, 105976020.
21. 5-Dehydroepisterol <=> 24-Methylenecholesterol (R07492, EC 1.3.1.21). Catalysed by 7-dehydrocholesterol reductase: DWF5.
22. 24-Methylenecholesterol <=> Campesterol. 24-Methylenecholesterol + NADPH + H+ <=> Campesterol + NADP+ (R07493, EC 1.3.1.-). Catalysed by Delta24-sterol reductase: DWF1.

Reaction sequence 4 (genes listed for only part of it):
1. (9Z,12Z,15Z)-Octadecatrienoic acid <=> 13(S)-HPOT. (9Z,12Z,15Z)-Octadecatrienoic acid + Oxygen <=> 13(S)-HPOT (R07869, EC 1.13.11.12). Catalysed by lipoxygenase: 105951110, 105951119, 105951128, 105951140, 105951147, 105951166, LOX6 (105970909), 105975909.
2. 13(S)-HPOT <=> (9Z,15Z)-(13S)-12,13-Epoxyoctadeca-9,11,15-trienoic acid. 13(S)-HPOT <=> (9Z,15Z)-(13S)-12,13-Epoxyoctadeca-9,11,15-trienoic acid + H2O (R07863, EC 4.2.1.92). Catalysed by hydroperoxide dehydratase: 105952067, 105957601, AOS (105958739), 105965535.
3. (9Z,15Z)-(13S)-12,13-Epoxyoctadeca-9,11,15-trienoic acid <=> (9S,13S,15Z)-12-Oxophyto-10,15-dienoate (R03402, EC 5.3.99.6). Catalysed by allene oxide cyclase: 105965943, 105966076, 105974425.
4. (9S,13S,15Z)-12-Oxophyto-10,15-dienoate <=> (9S,13S,15Z)-12-Oxo-10,11-dihydrophyto-15-enoate. (9S,13S,15Z)-12-Oxo-10,11-dihydrophyto-15-enoate + NADP+ <=> (9S,13S,15Z)-12-Oxophyto-10,15-dienoate + NADPH + H+ (R03401, EC 1.3.1.42). Catalysed by 12-oxophytodienoic acid reductase: 105960571, 105960572, 105960582, 105960583, 105960584, 105960585, 105960586, 105960587, OPR3 (105970976), 105974400.
5. (9S,13S,15Z)-12-Oxo-10,11-dihydrophyto-15-enoate <=> OPC8-CoA. ATP + (9S,13S,15Z)-12-Oxo-10,11-dihydrophyto-15-enoate + CoA <=> AMP + Diphosphate + OPC8-CoA (R07887, EC 6.2.1.-). Catalysed by OPC-8:0 CoA ligase 1: 105950746, 105963466.
6. OPC8-CoA <=> trans-2-Enoyl-OPC8-CoA. OPC8-CoA + FAD <=> trans-2-Enoyl-OPC8-CoA + FADH2 (R07888, EC 1.3.3.6). Catalysed by acyl-CoA oxidase: 105948652, ACX4, 105966392, ACX2.
7. trans-2-Enoyl-OPC8-CoA => 3-Oxo-OPC8-CoA. 3-Hydroxy-OPC8-CoA <=> trans-2-Enoyl-OPC8-CoA + H2O (R07889, EC 4.2.1.17). Catalysed by enoyl-CoA hydratase/3-hydroxyacyl-CoA dehydrogenase: 105952502, MFP2, AIM1, 105966448. Alternatively: 3-Hydroxy-OPC8-CoA + NAD+ <=> 3-Oxo-OPC8-CoA + NADH + H+ (R07890, EC 1.1.1.211, 1.1.1.35). Catalysed by enoyl-CoA hydratase/3-hydroxyacyl-CoA dehydrogenase: 105952502, MFP2, AIM1, 105966448.
8. 3-Oxo-OPC8-CoA <=> OPC6-CoA. OPC6-CoA + Acetyl-CoA <=> CoA + 3-Oxo-OPC8-CoA (R07891, EC 2.3.1.16). Catalysed by acetyl-CoA acyltransferase 1: 105950175, PKT4.
9. OPC6-CoA <=> trans-2-Enoyl-OPC6-CoA. OPC6-CoA + FAD <=> trans-2-Enoyl-OPC6-CoA + FADH2 (R07892, EC 1.3.3.6). Catalysed by acyl-CoA oxidase: 105948652, ACX4, 105966392, ACX2.
10. trans-2-Enoyl-OPC6-CoA => 3-Oxo-OPC6-CoA. 3-Hydroxy-OPC6-CoA <=> trans-2-Enoyl-OPC6-CoA + H2O (R07893, EC 4.2.1.17). Catalysed by enoyl-CoA hydratase/3-hydroxyacyl-CoA dehydrogenase: 105952502, MFP2, AIM1, 105966448. Alternatively: 3-Hydroxy-OPC6-CoA + NAD+ <=> 3-Oxo-OPC6-CoA + NADH + H+ (R07894, EC 1.1.1.211, 1.1.1.35). Catalysed by enoyl-CoA hydratase/3-hydroxyacyl-CoA dehydrogenase: 105952502, MFP2, AIM1, 105966448.
11. 3-Oxo-OPC6-CoA <=> OPC4-CoA. OPC4-CoA + Acetyl-CoA <=> CoA + 3-Oxo-OPC6-CoA (R07895, EC 2.3.1.16). Catalysed by acetyl-CoA acyltransferase 1: 105950175, PKT4.
12. OPC4-CoA <=> trans-2-Enoyl-OPC4-CoA. OPC4-CoA + FAD <=> trans-2-Enoyl-OPC4-CoA + FADH2 (R07896, EC 1.3.3.6). Catalysed by acyl-CoA oxidase: 105948652, ACX4, 105966392, ACX2.
13. trans-2-Enoyl-OPC4-CoA => 3-Oxo-OPC4-CoA. 3-Hydroxy-OPC4-CoA <=> trans-2-Enoyl-OPC4-CoA + H2O (R07897, EC 4.2.1.17). Catalysed by enoyl-CoA hydratase/3-hydroxyacyl-CoA dehydrogenase: 105952502, MFP2, AIM1, 105966448. Alternatively: 3-Hydroxy-OPC4-CoA + NAD+ <=> 3-Oxo-OPC4-CoA + NADH + H+ (R07898, EC 1.1.1.211, 1.1.1.35). Catalysed by enoyl-CoA hydratase/3-hydroxyacyl-CoA dehydrogenase: 105952502, MFP2, AIM1, 105966448.
14. 3-Oxo-OPC4-CoA <=> (+)-7-Isojasmonic acid CoA. (+)-7-Isojasmonic acid CoA + Acetyl-CoA <=> CoA + 3-Oxo-OPC4-CoA (R07899, EC 2.3.1.16). Catalysed by acetyl-CoA acyltransferase 1: 105950175, PKT4.
15. (+)-7-Isojasmonic acid CoA <=> (+)-7-Isojasmonic acid. Reaction R07902. No gene is listed for this step.

Reaction sequence 5:
1. Dolichyl phosphate <=> N-Acetyl-D-glucosaminyldiphosphodolichol. UDP-N-acetyl-alpha-D-glucosamine + Dolichyl phosphate <=> UMP + N-Acetyl-D-glucosaminyldiphosphodolichol (R05969, EC 2.7.8.15). Catalysed by UDP-N-acetylglucosamine--dolichyl-phosphate N-acetylglucosaminephosphotransferase: 105949438, 105976771.
2. N-Acetyl-D-glucosaminyldiphosphodolichol <=> N,N'-Chitobiosyldiphosphodolichol. UDP-N-acetyl-D-glucosamine + N-Acetyl-D-glucosaminyldiphosphodolichol <=> UDP + N,N'-Chitobiosyldiphosphodolichol (R05970, EC 2.4.1.141). Catalysed by beta-1,4-N-acetylglucosaminyltransferase: 105958627; beta-1,4-N-acetylglucosaminyltransferase: 105968925.
3. N,N'-Chitobiosyldiphosphodolichol <=> (GlcNAc)2 (Man)1 (PP-Dol)1. GDP-D-mannose + N,N'-Chitobiosyldiphosphodolichol <=> GDP + G00003 (R05972, EC 2.4.1.142). Catalysed by beta-1,4-mannosyltransferase: 105957105.
4. (GlcNAc)2 (Man)1 (PP-Dol)1 <=> (GlcNAc)2 (Man)2 (PP-Dol)1. GDP-D-mannose + G00003 <=> GDP + G00004 (R05973, EC 2.4.1.132). Catalysed by alpha-1,3/alpha-1,6-mannosyltransferase: 105970446.
5. (GlcNAc)2 (Man)2 (PP-Dol)1 <=> (GlcNAc)2 (Man)3 (PP-Dol)1. GDP-D-mannose + G00004 <=> GDP + G00005 (R06238, EC 2.4.1.257). Catalysed by alpha-1,3/alpha-1,6-mannosyltransferase: 105970446.
6. (GlcNAc)2 (Man)3 (PP-Dol)1 <=> (GlcNAc)2 (Man)4 (PP-Dol)1. G00005 + GDP-D-mannose <=> G10526 + GDP (R06127, EC 2.4.1.131). Catalysed by alpha-1,2-mannosyltransferase: LEW3 (105977971).
7. (GlcNAc)2 (Man)4 (PP-Dol)1 <=> (GlcNAc)2 (Man)5 (PP-Dol)1. G10526 + GDP-D-mannose <=> G00006 + GDP (R06128, EC 2.4.1.131). Catalysed by alpha-1,2-mannosyltransferase: LEW3.
8. (GlcNAc)2 (Man)5 (PP-Dol)1 <=> (GlcNAc)2 (Man)6 (PP-Dol)1. Dolichyl phosphate D-mannose + G00006 <=> Dolichyl phosphate + G10595 (R06258, EC 2.4.1.258). Catalysed by alpha-1,3-mannosyltransferase: ALG3 (105954033).
9. (GlcNAc)2 (Man)6 (PP-Dol)1 <=> (GlcNAc)2 (Man)7 (PP-Dol)1. Dolichyl phosphate D-mannose + G10595 <=> Dolichyl phosphate + G10596 (R06259, EC 2.4.1.259). Catalysed by alpha-1,2-mannosyltransferase: EBS3 (105970434).
10. (GlcNAc)2 (Man)7 (PP-Dol)1 <=> (GlcNAc)2 (Man)8 (PP-Dol)1. Dolichyl phosphate D-mannose + G10596 <=> Dolichyl phosphate + G10597 (R06260, EC 2.4.1.260). Catalysed by alpha-1,6-mannosyltransferase: ALG12 (105954823).
11. (GlcNAc)2 (Man)8 (PP-Dol)1 <=> (GlcNAc)2 (Man)9 (PP-Dol)1. Dolichyl phosphate D-mannose + G10597 <=> Dolichyl phosphate + G00007 (R06261, EC 2.4.1.261). Catalysed by alpha-1,2-mannosyltransferase: EBS3.
12. From the substrate of step 1: Dolichyl phosphate <=> Dolichyl beta-D-glucosyl phosphate. UDP-glucose + Dolichyl phosphate <=> UDP + Dolichyl beta-D-glucosyl phosphate (R01005, EC 2.4.1.117). Catalysed by dolichyl-phosphate beta-glucosyltransferase: 105962732.
13. Dolichyl beta-D-glucosyl phosphate + (GlcNAc)2 (Man)9 (PP-Dol)1 <=> (Glc)1 (GlcNAc)2 (Man)9 (PP-Dol)1. Dolichyl D-glucosyl phosphate + G00007 <=> Dolichyl phosphate + G10598 (R06262, EC 2.4.1.267). Catalysed by alpha-1,3-glucosyltransferase: 105974281.
14. (Glc)1 (GlcNAc)2 (Man)9 (PP-Dol)1 <=> (Glc)2 (GlcNAc)2 (Man)9 (PP-Dol)1. Dolichyl D-glucosyl phosphate + G10598 <=> Dolichyl phosphate + G10599 (R06263, EC 2.4.1.265). Catalysed by alpha-1,3-glucosyltransferase: 105952450.
15. (Glc)2 (GlcNAc)2 (Man)9 (PP-Dol)1 <=> (Glc)3 (GlcNAc)2 (Man)9 (PP-Dol)1. Dolichyl D-glucosyl phosphate + G10599 <=> Dolichyl phosphate + G00008 (R06264, EC 2.4.1.256). Catalysed by alpha-1,2-glucosyltransferase: ALG10 (105952955).

Name of this pathway: Metabolic pathways - Erythranthe guttata (spotted monkey flower)
KEGG pathway egt01100
Class: Pathway map
